1496.3129.PATRIC.KEGGprot.bhi (csbl/cdifficile_diet_interactions): Biotin metabolism
Organism: an organism or community that the file does not name
3 reactions and 4 genes.
The model file names no subsystems; reactions are grouped by the subsystem or pathway that their identifiers have in BiGG, VMH, KEGG or MetaCyc, so a group may be only a fragment of its pathway.
The model names genes by KEGG entries, such as sgl:SG1466. These are probably homologs, not this organism's own genes.

reaction | equation | compartment | EC | gene rule | PMID
rxn27785_c: 7,8-Diaminononanoate:carbon-dioxide cyclo-ligase | 7-8-Diaminononanoate + ATP + CO2 => Dethiobiotin + ADP + Phosphate + 3 H+ | cytosol | 6.3.3.3 | sgl:SG1466 | -
rxn00792_c: Biotin:CoA ligase (AMP-forming) | BIOT + ATP => Biotinyl-5-AMP + PPi | cytosol | 6.2.1.11, 6.3.4.10, 6.3.4.11 | cdf:CD630_35580 or hwc:Hqrw_3305 or wci:WS105_0555 | -
rxn06864_c: Biotinyl-5'-AMP:apo-[carboxylase] ligase (AMP-forming) | Apo-[carboxylase] + Biotinyl-5-AMP <=> AMP + 2 H+ + Holo-[carboxylase] | cytosol | 6.3.4.10, 6.3.4.11, 6.3.4.15 | cdf:CD630_35580 or hwc:Hqrw_3305 or wci:WS105_0555 | -